One subsystem of v4.1.2 (Halion1/dFBA-Y.lipo), a genome-scale metabolic model of Yarrowia lipolytica: 55 reactions and 26 genes.

1. 2-oxo-4-methyl-3-carboxypentanoate decarboxylation, EC 2.6.1.42
   (2S)-2-isopropyl-3-oxosuccinate + H+ -> 4-methyl-2-oxopentanoate + CO2  (cytoplasm)
   Genes: YALI0F19910g
   Note: Reaction included due to orthology and bidirectional BLAST with S. cerevisiae gene, added by getModelFromHomology

2. leucine transaminase, EC 2.6.1.42
   2-oxoglutarate + L-leucine <-> 4-methyl-2-oxopentanoate + L-glutamate  (cytoplasm)
   Genes: YALI0F19910g
   Evidence: PMID 9748245
   Note: Reaction included due to orthology and bidirectional BLAST with S. cerevisiae gene, added by getModelFromHomology

3. isoleucine transaminase, EC 2.6.1.42
   2-oxoglutarate + L-isoleucine <-> (S)-3-methyl-2-oxopentanoate + L-glutamate  (cytoplasm)
   Genes: YALI0F19910g
   Evidence: PMID 8798704
   Note: Reaction included due to orthology and bidirectional BLAST with S. cerevisiae gene, added by getModelFromHomology

4. valine transaminase, EC 2.6.1.42
   2-oxoglutarate + L-valine <-> 3-methyl-2-oxobutanoate + L-glutamate  (cytoplasm)
   Genes: YALI0F19910g
   Evidence: PMID 9748245
   Note: Reaction included due to orthology and bidirectional BLAST with S. cerevisiae gene, added by getModelFromHomology

5. 2-oxo-4-methyl-3-carboxypentanoate decarboxylation, EC 2.6.1.42
   (2S)-2-isopropyl-3-oxosuccinate + H+ -> 4-methyl-2-oxopentanoate + CO2  (mitochondrion)
   Genes: YALI0D01265g
   Note: Reaction included due to orthology and bidirectional BLAST with S. cerevisiae gene, added by getModelFromHomology

6. leucine transaminase, EC 2.6.1.42
   2-oxoglutarate + L-leucine <-> 4-methyl-2-oxopentanoate + L-glutamate  (mitochondrion)
   Genes: YALI0D01265g
   Evidence: PMID 8798704
   Note: Reaction included due to orthology and bidirectional BLAST with S. cerevisiae gene, added by getModelFromHomology

7. 4-methyl-2-oxopentanoate dehydrogenase, EC 1.2.1.-
   4-methyl-2-oxopentanoate + CoA + NAD -> CO2 + NADH + 3-methylbutanoyl-CoA  (mitochondrion)
   Genes: YALI0D08690g and YALI0F05038g and YALI0D20768g and YALI0D23815g
   Note: Manual curation from iYali4

8. 3-methylbutanoyl-CoA dehydrogenase;, EC 1.3.8.4
   FAD + 3-methylbutanoyl-CoA -> FADH2 + 3-methylcrotonyl-CoA  (mitochondrion)
   Genes: YALI0D12573g
   Note: Manual curation from iYali4

9. 3-methylcrotonyl-CoA carboxylase, EC 6.4.1.4
   ATP + bicarbonate + 3-methylcrotonyl-CoA -> ADP + phosphate + 3-methylglutaconyl-CoA  (mitochondrion)
   Genes: YALI0B14619g
   Note: Manual curation from iYali4

10. 3-methylglutaconyl-CoA dehydratase, EC 4.2.1.18
   H2O + 3-methylglutaconyl-CoA -> 3-hydroxy-3-methylglutaryl-CoA  (mitochondrion)
   Note: Manual curation from iYali4

11. isoleucine transaminase, EC 2.6.1.42
   2-oxoglutarate + L-isoleucine <-> (S)-3-methyl-2-oxopentanoate + L-glutamate  (mitochondrion)
   Genes: YALI0D01265g
   Evidence: PMID 8798704
   Note: Reaction included due to orthology and bidirectional BLAST with S. cerevisiae gene, added by getModelFromHomology

12. (S)3-methyl-2-oxopentanoate dehydrogenase, EC 1.2.1.-
   (S)-3-methyl-2-oxopentanoate + CoA + NAD -> CO2 + NADH + (S)-2-methylbutanoyl-CoA  (mitochondrion)
   Genes: YALI0D08690g and YALI0F05038g and YALI0D20768g and YALI0D23815g
   Note: Manual curation from iYali4

13. valine transaminase, mitochondiral, EC 2.6.1.42
   2-oxoglutarate + L-valine <-> 3-methyl-2-oxobutanoate + L-glutamate  (mitochondrion)
   Genes: YALI0D01265g
   Evidence: PMID 9748245
   Note: Reaction included due to orthology and bidirectional BLAST with S. cerevisiae gene, added by getModelFromHomology

14. 3-methyl-2-oxopentanoate dehydrogenase, EC 1.2.1.-
   3-methyl-2-oxobutanoate + CoA + NAD -> CO2 + NADH + 2-methylpropanoyl-CoA  (mitochondrion)
   Genes: YALI0D08690g and YALI0F05038g and YALI0D20768g and YALI0D23815g
   Note: Manual curation from iYali4

15. 4-aminobutyrate transaminase, EC 2.6.1.19
   2-oxoglutarate + gamma-aminobutyrate -> L-glutamate + succinic semialdehyde  (cytoplasm)
   Genes: YALI0E18238g
   Evidence: PMID 10590462
   Note: Reaction included due to bidirectional BLAST with S. cerevisiae gene, added by getModelFromHomology

16. acetyl-CoA C-acyltransferase (palmitoyl-CoA), EC 2.3.1.16
   3-oxooctadecanoyl-CoA + CoA -> acetyl-CoA + palmitoyl-CoA  (peroxisome)
   Genes: YALI0E18568g
   Note: Reaction included due to orthology and bidirectional BLAST with S. cerevisiae gene, added by getModelFromHomology

17. acetyl-CoA C-acyltransferase (tetracosanoyl-CoA), EC 2.3.1.16
   3-oxohexacosanoyl-CoA + CoA -> acetyl-CoA + tetracosanoyl-CoA  (peroxisome)
   Genes: YALI0E18568g
   Note: Reaction included due to orthology and bidirectional BLAST with S. cerevisiae gene, added by getModelFromHomology

18. acetyl-CoA C-acyltransferase (myristoyl-CoA), EC 2.3.1.16
   3-oxopalmitoyl-CoA + CoA -> acetyl-CoA + myristoyl-CoA  (peroxisome)
   Genes: YALI0E18568g
   Note: Reaction included due to orthology and bidirectional BLAST with S. cerevisiae gene, added by getModelFromHomology

19. acetyl-CoA C-acetyltransferase, EC 2.3.1.9
   2 acetyl-CoA -> acetoacetyl-CoA + CoA  (cytoplasm)
   Genes: YALI0B08536g or YALI0E11099g

20. hydroxymethylglutaryl CoA synthase, EC 2.3.3.10
   acetoacetyl-CoA + acetyl-CoA + H2O -> 3-hydroxy-3-methylglutaryl-CoA + CoA + H+  (cytoplasm)
   Genes: YALI0F30481g
   Note: Reaction included due to orthology and bidirectional BLAST with S. cerevisiae gene, added by getModelFromHomology

21. acetyl-CoA C-acyltransferase (lauroyl-CoA), EC 2.3.1.16
   3-oxotetradecanoyl-CoA + CoA -> acetyl-CoA + lauroyl-CoA  (peroxisome)
   Genes: YALI0E18568g
   Note: Reaction included due to orthology and bidirectional BLAST with S. cerevisiae gene, added by getModelFromHomology

22. acetyl-CoA C-acyltransferase (octanoyl-CoA), EC 2.3.1.16
   3-oxodecanoyl-CoA + CoA -> acetyl-CoA + octanoyl-CoA  (peroxisome)
   Genes: YALI0E18568g
   Note: Reaction included due to orthology and bidirectional BLAST with S. cerevisiae gene, added by getModelFromHomology

23. acetyl-CoA C-acyltransferase (decanoyl-CoA), EC 2.3.1.16
   3-oxolauroyl-CoA + CoA -> acetyl-CoA + decanoyl-CoA  (peroxisome)
   Genes: YALI0E18568g
   Note: Reaction included due to orthology and bidirectional BLAST with S. cerevisiae gene, added by getModelFromHomology

24. aldehyde dehydrogenase (acetaldehyde, NADP), EC 1.2.1.4
   acetaldehyde + H2O + NADP(+) -> acetate + 2 H+ + NADPH  (cytoplasm)
   Genes: YALI0C03025g or YALI0D07942g or YALI0E00264g or YALI0F04444g
   Evidence: PMID 15256563
   Note: Reaction included due to orthology with S. cerevisiae gene, added by getModelFromHomology

25. aldehyde dehydrogenase (acetylaldehyde, NAD), EC 1.2.1.5
   acetaldehyde + H2O + NAD -> acetate + 2 H+ + NADH  (mitochondrion)
   Genes: YALI0C03025g or YALI0D07942g or YALI0E00264g or YALI0F04444g
   Evidence: PMID 15256563
   Note: Reaction included due to orthology with S. cerevisiae gene, added by getModelFromHomology

26. aldehyde dehydrogenase (acetylaldehyde, NADP), EC 1.2.1.5
   acetaldehyde + H2O + NADP(+) -> acetate + 2 H+ + NADPH  (mitochondrion)
   Genes: YALI0C03025g or YALI0D07942g or YALI0E00264g or YALI0F04444g
   Evidence: PMID 15256563
   Note: Reaction included due to orthology with S. cerevisiae gene, added by getModelFromHomology

27. aldehyde dehydrogenase (indole-3-acetaldehyde, NAD), EC 1.2.1.5
   H2O + indol-3-ylacetaldehyde + NAD -> 2 H+ + indole-3-acetate + NADH  (mitochondrion)
   Genes: YALI0C03025g or YALI0D07942g or YALI0E00264g or YALI0F04444g
   Note: Reaction included due to orthology with S. cerevisiae gene, added by getModelFromHomology

28. aldehyde dehydrogenase (indole-3-acetaldehyde, NADP), EC 1.2.1.4
   H2O + indol-3-ylacetaldehyde + NADP(+) -> 2 H+ + indole-3-acetate + NADPH  (cytoplasm)
   Genes: YALI0C03025g or YALI0D07942g or YALI0E00264g or YALI0F04444g
   Note: Reaction included due to orthology with S. cerevisiae gene, added by getModelFromHomology

29. aldehyde dehydrogenase (indole-3-acetaldehyde, NADP), EC 1.2.1.5
   H2O + indol-3-ylacetaldehyde + NADP(+) -> 2 H+ + indole-3-acetate + NADPH  (mitochondrion)
   Genes: YALI0C03025g or YALI0D07942g or YALI0E00264g or YALI0F04444g
   Evidence: PMID 9675847
   Note: Reaction included due to orthology with S. cerevisiae gene, added by getModelFromHomology

30. Aminobutyraldehyde dehydrogenase, EC 1.2.1.5
   4-aminobutanal + H2O + NAD -> gamma-aminobutyrate + 2 H+ + NADH  (mitochondrion)
   Genes: YALI0C03025g or YALI0D07942g or YALI0E00264g or YALI0F04444g

31. glycine cleavage system, EC 1.4.4.2, 1.8.1.4, 2.1.2.10
   L-glycine + NAD + THF -> 5,10-methylenetetrahydrofolate + ammonium + CO2 + NADH  (mitochondrion)
   Genes: YALI0E00242g and YALI0F02849g and YALI0D20768g and YALI0A09856g
   Note: Reaction included due to orthology and bidirectional BLAST with S. cerevisiae gene, added by getModelFromHomology, manual curated grRules

32. pyruvate dehydrogenase, EC 1.2.4.1, 1.8.1.4, 2.3.1.12
   CoA + NAD + pyruvate -> acetyl-CoA + CO2 + NADH  (mitochondrion)
   Genes: YALI0E27005g and YALI0F20702g and YALI0D20768g and YALI0B09845g and YALI0D23683g
   Evidence: PMID 8433986
   Note: Reaction included due to orthology and bidirectional BLAST with S. cerevisiae gene, added by getModelFromHomology, manual curated grRules

33. acetyl-CoA C-acetyltransferase, EC 2.3.1.9
   2 acetyl-CoA -> acetoacetyl-CoA + CoA  (mitochondrion)
   Genes: YALI0B08536g or YALI0E11099g

34. hydroxymethylglutaryl CoA synthase, EC 2.3.3.10
   acetoacetyl-CoA + acetyl-CoA + H2O -> 3-hydroxy-3-methylglutaryl-CoA + CoA + H+  (mitochondrion)
   Genes: YALI0F30481g
   Note: Reaction included due to orthology and bidirectional BLAST with S. cerevisiae gene, added by getModelFromHomology

35. tetrahydrofolate aminomethyltransferase, EC 1.4.4.2, 1.8.1.4, 2.1.2.10
   5,10-methenyl-THF + H2O -> 5-formyltetrahydrofolic acid + H+  (mitochondrion)
   Genes: YALI0E00242g and YALI0F02849g and YALI0D20768g and YALI0A09856g
   Note: Reaction included due to orthology and bidirectional BLAST with S. cerevisiae gene, added by getModelFromHomology, manual curated grRules

36. acetyl-CoA C-acyltransferase (acetyl-CoA), EC 2.3.1.16
   CoA + acetoacetyl-CoA -> 2 acetyl-CoA  (peroxisome)
   Genes: YALI0E18568g
   Evidence: PMID 12697341
   Note: Reaction included due to orthology and bidirectional BLAST with S. cerevisiae gene, added by getModelFromHomology

37. acetyl-CoA C-acyltransferase (butanoyl-CoA), EC 2.3.1.16
   CoA + 3-oxohexanoyl-CoA -> acetyl-CoA + butanoyl-CoA  (peroxisome)
   Genes: YALI0E18568g
   Evidence: PMID 12697341
   Note: Reaction included due to orthology and bidirectional BLAST with S. cerevisiae gene, added by getModelFromHomology

38. acetyl-CoA C-acyltransferase (hexanoyl-CoA), EC 2.3.1.16
   CoA + 3-oxooctanoyl-CoA -> acetyl-CoA + hexanoyl-CoA  (peroxisome)
   Genes: YALI0E18568g
   Evidence: PMID 12697341
   Note: Reaction included due to orthology and bidirectional BLAST with S. cerevisiae gene, added by getModelFromHomology

39. acetyl-CoA C-acyltransferase (stearoyl-CoA), EC 2.3.1.16
   CoA + 3-oxoicosanoyl-CoA -> acetyl-CoA + stearoyl-CoA  (peroxisome)
   Genes: YALI0E18568g
   Evidence: PMID 12697341
   Note: Reaction included due to orthology and bidirectional BLAST with S. cerevisiae gene, added by getModelFromHomology

40. acetyl-CoA C-acyltransferase (icosanoyl-CoA), EC 2.3.1.16
   CoA + 3-oxodocosanoyl-CoA -> acetyl-CoA + icosanoyl-CoA  (peroxisome)
   Genes: YALI0E18568g
   Evidence: PMID 12697341
   Note: Reaction included due to orthology and bidirectional BLAST with S. cerevisiae gene, added by getModelFromHomology

41. acetyl-CoA C-acyltransferase (docosanoyl-CoA), EC 2.3.1.16
   CoA + 3-oxotetracosanoyl-CoA -> acetyl-CoA + docosanoyl-CoA  (peroxisome)
   Genes: YALI0E18568g
   Evidence: PMID 12697341
   Note: Reaction included due to orthology and bidirectional BLAST with S. cerevisiae gene, added by getModelFromHomology

42. acetyl-CoA C-acyltransferase (cis-tetradec-7-enoyl-CoA), EC 2.3.1.16
   CoA + 3-oxo-cis-hexadec-9-enoyl-CoA -> acetyl-CoA + cis-tetradec-7-enoyl-CoA  (peroxisome)
   Genes: YALI0E18568g
   Evidence: PMID 12697341
   Note: Reaction included due to orthology and bidirectional BLAST with S. cerevisiae gene, added by getModelFromHomology

43. acetyl-CoA C-acyltransferase (cis-dodec-5-enoyl-CoA), EC 2.3.1.16
   CoA + 3-oxo-cis-tetradec-7-enoyl-CoA -> acetyl-CoA + cis-dodec-5-enoyl-CoA  (peroxisome)
   Genes: YALI0E18568g
   Evidence: PMID 12697341
   Note: Reaction included due to orthology and bidirectional BLAST with S. cerevisiae gene, added by getModelFromHomology

44. acetyl-CoA C-acyltransferase (cis-dec-3-enoyl-CoA), EC 2.3.1.16
   CoA + 3-oxo-cis-dodec-5-enoyl-CoA -> acetyl-CoA + cis-dec-3-enoyl-CoA  (peroxisome)
   Genes: YALI0E18568g
   Evidence: PMID 12697341
   Note: Reaction included due to orthology and bidirectional BLAST with S. cerevisiae gene, added by getModelFromHomology

45. acetyl-CoA C-acyltransferase (cis-hexadec-7-enoyl-CoA), EC 2.3.1.16
   CoA + 3-oxo-cis-octadec-9-enoyl-CoA -> acetyl-CoA + cis-hexadec-7-enoyl-CoA  (peroxisome)
   Genes: YALI0E18568g
   Evidence: PMID 12697341
   Note: Reaction included due to orthology and bidirectional BLAST with S. cerevisiae gene, added by getModelFromHomology

46. acetyl-CoA C-acyltransferase (cis-tetradec-5-enoyl-CoA), EC 2.3.1.16
   CoA + 3-oxo-cis-hexadec-7-enoyl-CoA -> acetyl-CoA + cis-tetradec-5-enoyl-CoA  (peroxisome)
   Genes: YALI0E18568g
   Evidence: PMID 12697341
   Note: Reaction included due to orthology and bidirectional BLAST with S. cerevisiae gene, added by getModelFromHomology

47. acetyl-CoA C-acyltransferase (cis-dodec-3-enoyl-CoA), EC 2.3.1.16
   CoA + 3-oxo-cis-tetradec-5-enoyl-CoA -> acetyl-CoA + cis-dodec-3-enoyl-CoA  (peroxisome)
   Genes: YALI0E18568g
   Evidence: PMID 12697341
   Note: Reaction included due to orthology and bidirectional BLAST with S. cerevisiae gene, added by getModelFromHomology

48. glycine-cleavage complex (lipoamide), EC 1.4.4.2, 1.8.1.4, 2.1.2.10
   H+ + L-glycine + lipoamide -> CO2 + S(8)-aminomethyldihydrolipoamide  (mitochondrion)
   Genes: YALI0E00242g and YALI0F02849g and YALI0D20768g and YALI0A09856g
   Note: Reaction included due to orthology and bidirectional BLAST with S. cerevisiae gene, added by getModelFromHomology, manual curated grRules

49. glycine-cleavage system (lipoamide), EC 1.4.4.2, 1.8.1.4, 2.1.2.10
   S(8)-aminomethyldihydrolipoamide + THF -> 5,10-methylenetetrahydrofolate + ammonium + dihydrolipoamide  (mitochondrion)
   Genes: YALI0E00242g and YALI0F02849g and YALI0D20768g and YALI0A09856g
   Note: Reaction included due to orthology and bidirectional BLAST with S. cerevisiae gene, added by getModelFromHomology, manual curated grRules

50. glycine-cleavage complex (lipoamide), EC 1.2.4.2, 1.4.4.2, 1.8.1.4, 2.1.2.10, 2.3.1.61
   dihydrolipoamide + NAD -> H+ + lipoamide + NADH  (mitochondrion)
   Genes: YALI0E00242g and YALI0F02849g and YALI0D20768g and YALI0A09856g
   Note: Reaction included due to orthology and bidirectional BLAST with S. cerevisiae gene, added by getModelFromHomology, manual curated grRules

51. oxoglutarate dehydrogenase (lipoamide), EC 1.2.4.2, 1.8.1.4, 2.3.1.61
   2-oxoglutarate + H+ + lipoamide -> CO2 + S(8)-succinyldihydrolipoamide  (mitochondrion)
   Genes: YALI0E16929g and YALI0D20768g and YALI0E33517g
   Evidence: PMID 10224250
   Note: Reaction included due to bidirectional BLAST with S. cerevisiae gene, added by getModelFromHomology

52. oxoglutarate dehydrogenase (dihydrolipoamide S-succinyltransferase), EC 1.2.4.2, 1.8.1.4, 2.3.1.61
   CoA + S(8)-succinyldihydrolipoamide -> dihydrolipoamide + succinyl-CoA  (mitochondrion)
   Genes: YALI0E16929g and YALI0D20768g and YALI0E33517g
   Evidence: PMID 2178788
   Note: Reaction included due to bidirectional BLAST with S. cerevisiae gene, added by getModelFromHomology

53. glycine-cleavage complex (lipoylprotein), EC 1.4.4.2, 1.8.1.4, 2.1.2.10
   H+ + L-glycine + lipoylprotein -> CO2 + S(8)-aminomethyldihydrolipoylprotein  (mitochondrion)
   Genes: YALI0E00242g and YALI0F02849g and YALI0D20768g and YALI0A09856g
   Note: Reaction included due to orthology and bidirectional BLAST with S. cerevisiae gene, added by getModelFromHomology, manual curated grRules

54. glycine-cleavage complex (lipoylprotein), EC 1.4.4.2, 1.8.1.4, 2.1.2.10
   S(8)-aminomethyldihydrolipoylprotein + THF -> 5,10-methylenetetrahydrofolate + ammonium + dihydrolipoylprotein  (mitochondrion)
   Genes: YALI0E00242g and YALI0F02849g and YALI0D20768g and YALI0A09856g
   Note: Reaction included due to orthology and bidirectional BLAST with S. cerevisiae gene, added by getModelFromHomology, manual curated grRules

55. glycine-cleavage complex (lipoylprotein), EC 1.4.4.2, 1.8.1.4, 2.1.2.10
   dihydrolipoylprotein + NAD -> H+ + lipoylprotein + NADH  (mitochondrion)
   Genes: YALI0E00242g and YALI0F02849g and YALI0D20768g and YALI0A09856g
   Note: Reaction included due to orthology and bidirectional BLAST with S. cerevisiae gene, added by getModelFromHomology, manual curated grRules

Genes: YALI0F19910g, YALI0D01265g, YALI0E18238g, YALI0E18568g, YALI0B08536g, YALI0E11099g, YALI0C03025g, YALI0D07942g, YALI0E00264g, YALI0F04444g, YALI0E00242g, YALI0F02849g, YALI0D20768g, YALI0A09856g, YALI0F30481g, YALI0E16929g, YALI0E33517g, YALI0E27005g, YALI0F20702g, YALI0B09845g, YALI0D23683g, YALI0D08690g, YALI0F05038g, YALI0D23815g, YALI0D12573g, YALI0B14619g

Subsystem: Valine, leucine and isoleucine degradation